AGORA2 Salmonella enterica subsp enterica serovar Paratyphi A str ATCC 9150: Starch and sucrose metabolism
Organism: Salmonella enterica subsp enterica serovar Paratyphi A str ATCC 9150
24 reactions and 26 genes.

1. Amylomaltase (maltotriose), EC 2.4.1.25
   Maltose + maltotriose → D-glucose + Maltotetraose  (cytosol)
   Genes: SEEPA511_RS01615
   MetaNetX MNXR94163

2. beta-glucosidase (methyl-alpha-D-glucoside), EC 3.2.1.21
   H2O + alpha-Methyl-D-glucoside ⇌ D-glucose + methanol  (cytosol)
   Genes: WP_000871562.1 or SEEPA511_RS00315
   MetaNetX MNXR94312

3. beta-glucosidase, EC 3.2.1.21
   H2O + beta-Methylglucoside ⇌ D-glucose + methanol  (cytosol)
   Genes: WP_000871562.1 or SEEPA511_RS00315
   MetaNetX MNXR94313

4. Sucrose:sucrose 1F-beta-D-fructosyltransferase
   2 Sucrose ⇌ 1F-beta-D-Fructosylsucrose + D-glucose  (cytosol)
   Genes: SEEPA511_RS09560 or WP_000191406.1

5. Amylomaltase (maltotetraose), EC 2.4.1.25
   Maltose + Maltotetraose → D-glucose + maltopentaose  (cytosol)
   Genes: SEEPA511_RS01615
   MetaNetX MNXR94164

6. Amylomaltase (maltopentaose), EC 2.4.1.25
   Maltose + maltopentaose → D-glucose + Maltohexaose  (cytosol)
   Genes: SEEPA511_RS01615
   MetaNetX MNXR94165

7. Amylomaltase (maltohexaose), EC 2.4.1.25
   Maltose + Maltohexaose → D-glucose + maltoheptaose  (cytosol)
   Genes: SEEPA511_RS01615
   MetaNetX MNXR94166

8. Maltodextrin phosphorylase (maltoheptaose), EC 2.4.1.1
   maltoheptaose + phosphate ⇌ D-Glucose 1-phosphate + Maltohexaose  (cytosol)
   Genes: WP_000082256.1 or SEEPA511_RS01610
   MetaNetX MNXR39736

9. 3 phospho D glyceroyl phosphate alpha D glucose 1 phosphate 6 phosphotransferase
   3-Phospho-D-glyceroyl phosphate + D-Glucose 1-phosphate ⇌ 3-Phospho-D-glycerate + Alpha-D-Glucose 1,6-bisphosphate  (cytosol)
   Genes: SEEPA511_RS22105
   MetaNetX MNXR33785

10. Glucose-1-phosphate cytidylyltransferase (EC 2.7.7.33)
   CTP + D-Glucose 1-phosphate + H+ ⇌ CDPglucose + Diphosphate  (cytosol)
   Genes: WP_000648782.1 or SEEPA511_RS15305
   MetaNetX MNXR71287

11. Maltodextrin phosphorylase (maltopentaose), EC 2.4.1.1
   maltopentaose + phosphate ⇌ D-Glucose 1-phosphate + Maltotetraose  (cytosol)
   Genes: WP_000082256.1 or SEEPA511_RS01610
   MetaNetX MNXR83380

12. Maltodextrin phosphorylase (maltohexaose), EC 2.4.1.1
   Maltohexaose + phosphate ⇌ D-Glucose 1-phosphate + maltopentaose  (cytosol)
   Genes: WP_000082256.1 or SEEPA511_RS01610
   MetaNetX MNXR39735

13. 1,4-beta-D-Glucan glucohydrolase, EC 3.2.1.21
   cellobiose + H2O → 2 D-glucose  (cytosol)
   Genes: WP_000871562.1 or SEEPA511_RS00315
   MetaNetX MNXR6106

14. beta-glucoside kinase, cellobiose kinase
   ATP + cellobiose → 6-Phospho-beta-D-glucosyl-(1,4)-D-glucose + ADP + H+  (cytosol)
   Genes: WP_001257343.1 or SEEPA511_RS10725
   MetaNetX MNXR26477

15. glycogen synthase (ADPGlc), EC 2.4.1.21
   ADP alpha-D-glucoside(2-) → ADP + Glycogen + H+  (cytosol)
   Genes: SEEPA511_RS01575
   MetaNetX MNXR80378

16. glycogen phosphorylase
   Glycogen + phosphate → D-Glucose 1-phosphate  (cytosol)
   Genes: (WP_000082256.1 or SEEPA511_RS01610) or (SEEPA511_RS01580 or WP_000993424.1)
   MetaNetX MNXR93939

17. Alpha-Glucosidase, EC 3.2.1.20
   H2O + Maltose → 2 D-glucose  (cytosol)
   Genes: WP_001087022.1 or SEEPA511_RS06775
   KEGG R00028; MetaNetX MNXR101350

18. maltose-6-phosphate hydrolase, EC 3.2.1.122
   H2O + Maltose 6-phosphate → D-Glucose 6-phosphate + D-glucose  (cytosol)
   MetaNetX MNXR93691

19. alpha,alpha-trehalose-phosphate synthase (UDP-forming), EC 2.4.1.15
   D-Glucose 6-phosphate + UDPglucose → H+ + alpha,alpha-Trehalose 6-phosphate + UDP  (cytosol)
   Genes: SEEPA511_RS14450
   MetaNetX MNXR69996

20. trehalose-6-phosphate hydrolase, EC 3.2.1.93
   H2O + alpha,alpha-Trehalose 6-phosphate → D-Glucose 6-phosphate + D-glucose  (cytosol)
   Genes: SEEPA511_RS20070
   MetaNetX MNXR93690

21. trehalose-phosphatase, EC 3.1.3.12
   H2O + alpha,alpha-Trehalose 6-phosphate → phosphate + Trehalose  (cytosol)
   Genes: SEEPA511_RS14455
   MetaNetX MNXR5121

22. Alpha, Alpha-Trehalase, EC 3.2.1.28
   H2O + Trehalose → 2 D-glucose  (cytosol)
   Genes: (WP_000612832.1 or SEEPA511_RS13710) or SEEPA511_RS01215
   KEGG R06103; MetaNetX MNXR95163

23. maltose O-acetyltransferase, EC 2.3.1.79
   Acetyl-CoA + Maltose ⇌ Acetyl-maltose + CoA  (cytosol)
   Genes: SEEPA511_RS07150 or WP_001278793.1
   MetaNetX MNXR3392

24. UDPglucose Pyrophosphohydrolase, EC 3.6.1.45, 3.6.1.8, 3.6.1.9
   H2O + UDPglucose → D-Glucose 1-phosphate + 2 H+ + UMP  (cytosol)
   Genes: SEEPA511_RS07270
   KEGG R00287; MetaNetX MNXR105070

Genes: SEEPA511_RS01615, WP_000871562.1, SEEPA511_RS00315, WP_001257343.1, SEEPA511_RS10725, SEEPA511_RS22105, WP_000648782.1, SEEPA511_RS15305, WP_000082256.1, SEEPA511_RS01610, SEEPA511_RS01580, WP_000993424.1, SEEPA511_RS01575, WP_001087022.1, SEEPA511_RS06775, SEEPA511_RS07150, WP_001278793.1, SEEPA511_RS09560, WP_000191406.1, SEEPA511_RS20070, SEEPA511_RS14455, SEEPA511_RS14450, WP_000612832.1, SEEPA511_RS13710, SEEPA511_RS01215, SEEPA511_RS07270